One subsystem of iNovo_base_2022 (GLBRC/iNovo), a genome-scale metabolic model of an organism or community that the file does not name: 16 reactions and 10 genes.
The model file names no subsystems; reactions are grouped by the subsystem or pathway that their identifiers have in BiGG, VMH, KEGG or MetaCyc, so a group may be only a fragment of its pathway.

reaction | equation | compartment | EC | gene rule | PMID
pyruvate pyruvate acetaldehydetransferase | 2 Pyruvate -> (S)-2-Acetolactate + CO2 | cytosol | - | SARO_RS11375 or SARO_RS11380 or SARO_RS11970 | -
S-2-Acetolactate methylmutase | (S)-2-Acetolactate <-> 3-Hydroxy-3-methyl-2-oxobutanoate | cytosol | - | SARO_RS11385 | -
R-2,3-Dihydroxy-3-methylbutanoate:NADP+ oxidoreductase | (R)-2,3-Dihydroxy-3-methylbutanoate + NADP+ <-> 3-Hydroxy-3-methyl-2-oxobutanoate + NADPH + H+ | cytosol | - | SARO_RS11385 | -
3-Isopropylmalate hydro-lyase | (2R,3S)-3-Isopropylmalate <-> 2-Isopropylmaleate + H2O | cytosol | - | SARO_RS05835 and SARO_RS05850 | -
2-Isopropylmalate hydro-lyase | alpha-Isopropylmalate <-> 2-Isopropylmaleate + H2O | cytosol | - | SARO_RS05835 and SARO_RS05850 | -
(2R,3S)-3-isopropylmalate:NAD+ oxidoreductase | (2R,3S)-3-Isopropylmalate + NAD+ <-> (2S)-2-Isopropyl-3-oxosuccinate + NADH + H+ | cytosol | - | SARO_RS13515 | -
unnamed2 | (2S)-2-Isopropyl-3-oxosuccinate -> 4-Methyl-2-oxopentanoate + CO2 | cytosol | - | none (spontaneous) | -
(R)-2,3-Dihydroxy-3-methylbutanoate hydro-lyase | (R)-2,3-Dihydroxy-3-methylbutanoate -> 3-Methyl-2-oxobutanoic acid + H2O | cytosol | - | SARO_RS08930 | -
acetyl-CoA:3-methyl-2-oxobutanoate C-acetyltransferase | Acetyl-CoA + 3-Methyl-2-oxobutanoic acid + H2O -> alpha-Isopropylmalate + CoA | cytosol | - | SARO_RS11405 | -
R-2,3-Dihydroxy-3-methylpentanoate:NADP+ oxidoreductase | (R)-2,3-Dihydroxy-3-methylpentanoate + NADP+ <-> (R)-3-Hydroxy-3-methyl-2-oxopentanoate + NADPH + H+ | cytosol | - | SARO_RS11385 | -
S-2-Aceto-2-hydroxybutanoate:NADP+ oxidoreductase | (S)-2-Aceto-2-hydroxybutanoate <-> (R)-3-Hydroxy-3-methyl-2-oxopentanoate | cytosol | - | SARO_RS11385 | -
R-2,3-Dihydroxy-3-methylpentanoate hydro-lyase | (R)-2,3-Dihydroxy-3-methylpentanoate -> (S)-3-Methyl-2-oxopentanoate + H2O | cytosol | - | SARO_RS08930 | -
2-methylmalate synthesis | Acetyl-CoA + Pyruvate + H2O -> R-2-methylmalate + CoA | cytosol | - | not_added | -
R-2-Methylmalate hydro-lyase | R-2-methylmalate -> 2-methylmaleate + H2O | cytosol | - | SARO_RS05835 and SARO_RS05850 | -
2-methylmaleate hydratase | 2-methylmaleate + H2O -> D-erythro-3-Methylmalate | cytosol | - | SARO_RS05835 and SARO_RS05850 | -
2R,3S-3-methylmalate:NAD+ oxidoreductase | D-erythro-3-Methylmalate + NAD+ -> alpha-ketobutyrate + CO2 + NADH + H+ | cytosol | - | SARO_RS13515 | -

Genes: SARO_RS11375, SARO_RS11380, SARO_RS11970, SARO_RS13515, SARO_RS11405, SARO_RS05835, SARO_RS05850, SARO_RS11385, SARO_RS08930, not_added

Subsystem: Valine, leucine and isoleucine biosynthesis